# Cardiolipin Biosynthesis CL(16:1(9Z)/18:3(9Z,12Z,15Z)/20:3(8Z,11Z,14Z)/20:5(5Z,8Z,11Z,14Z,17Z)) (SMP0084312, PW085330)

Organism: Caenorhabditis elegans
Category: Metabolic

## Summary
Cardiolipin (CL) is an important component of the inner mitochondrial membrane where it constitutes about 20% of the total lipid composition. It is essential for the optimal function of numerous enzymes that are involved in mitochondrial energy metabolism (Wikipedia). Cardiolipin biosynthesis occurs mainly in the mitochondria, but there also exists an alternative synthesis route for CDP-diacylglycerol that takes place in the endoplasmic reticulum. This second route may supplement this pathway. All membrane-localized enzymes are coloured dark green in the image. First, dihydroxyacetone phosphate (or glycerone phosphate) from glycolysis is used by the cytosolic enzyme glycerol-3-phosphate dehydrogenase [NAD(+)] to synthesize sn-glycerol 3-phosphate. Second, the mitochondrial outer membrane enzyme glycerol-3-phosphate acyltransferase esterifies an acyl-group to the sn-1 position of sn-glycerol 3-phosphate to form 1-acyl-sn-glycerol 3-phosphate (lysophosphatidic acid or LPA). Third, the enzyme 1-acyl-sn-glycerol-3-phosphate acyltransferase converts LPA into phosphatidic acid (PA or 1,2-diacyl-sn-glycerol 3-phosphate) by esterifying an acyl-group to the sn-2 position of the glycerol backbone. PA is then transferred to the inner mitochondrial membrane to continue cardiolipin synthesis. Fourth, magnesium-dependent phosphatidate cytidylyltransferase catalyzes the conversion of PA into CDP-diacylglycerol. Fifth, CDP-diacylglycerol--glycerol-3-phosphate 3-phosphatidyltransferase synthesizes phosphatidylglycerophosphate (PGP). Sixth, phosphatidylglycerophosphatase and protein-tyrosine phosphatase dephosphorylates PGP to form phosphatidylglycerol (PG). Last, cardiolipin synthase catalyzes the synthesis of cardiolipin by transferring a phosphatidyl group from a second CDP-diacylglycerol to PG.

## Reactions and transport
1. NADH + Dihydroxyacetone phosphate + Hydrogen Ion => NAD + Glycerol 3-phosphate; enzyme: Glycerol-3-phosphate dehydrogenase [NAD(+)], cytoplasmic (gpdh-2)
2. Palmitoleyl-CoA + Glycerol 3-phosphate => Coenzyme A + LPA(16:1(9Z)/0:0); enzyme: Probable glycerol-3-phosphate acyltransferase, mitochondrial (acl-6)
3. LPA(16:1(9Z)/0:0) + alpha-Linolenoyl-CoA => Coenzyme A + PA(16:1(9Z)/18:3(9Z,12Z,15Z)); enzyme: Putative 1-acyl-sn-glycerol-3-phosphate acyltransferase acl-1 (acl-1)
4. Transport: PA(16:1(9Z)/18:3(9Z,12Z,15Z)) [Mitochondrial Outer Membrane] => PA(16:1(9Z)/18:3(9Z,12Z,15Z)) [Mitochondrial Inner Membrane]
5. PA(16:1(9Z)/18:3(9Z,12Z,15Z)) + Cytidine triphosphate => CDP-DG(16:1(9Z)/18:3(9Z,12Z,15Z)) + Pyrophosphate; enzyme: Phosphatidate cytidylyltransferase (cdgs-1); EC 2.7.7.41
6. CDP-DG(16:1(9Z)/18:3(9Z,12Z,15Z)) + Glycerol 3-phosphate => Cytidine monophosphate + PGP(16:1(9Z)/18:3(9Z,12Z,15Z)); enzyme: CDP-diacylglycerol--glycerol-3-phosphate 3-phosphatidyltransferase (pgs-1); EC 2.7.8.5
7. Water + PGP(16:1(9Z)/18:3(9Z,12Z,15Z)) => PG(16:1(9Z)/18:3(9Z,12Z,15Z)) + Phosphate; enzyme: Uncharacterized protein (F13D11.3)
8. PG(16:1(9Z)/18:3(9Z,12Z,15Z)) + CDP-DG(20:3(8Z,11Z,14Z)/20:5(5Z,8Z,11Z,14Z,17Z)) => Cytidine monophosphate + CL(16:1(9Z)/18:3(9Z,12Z,15Z)/20:3(8Z,11Z,14Z)/20:5(5Z,8Z,11Z,14Z,17Z)); enzyme: Probable cardiolipin synthase (CMP-forming) (crls-1)

## Linked pathways
Glycolysis via Dihydroxyacetone phosphate

## Proteins
Probable glycerol-3-phosphate dehydrogenase 2 (gpdh-2, P34517); Probable cardiolipin synthase (CMP-forming) (crls-1, O01916); Uncharacterized protein (F13D11.3, Q19388); CDP-diacylglycerol--glycerol-3-phosphate 3-phosphatidyltransferase (pgs-1, Q9BL79); Phosphatidate cytidylyltransferase (cdgs-1, P53439); Putative 1-acyl-sn-glycerol-3-phosphate acyltransferase acl-1 (acl-1, Q93841); Probable glycerol-3-phosphate acyltransferase, mitochondrial (acl-6, Q22949)

## Metabolites
CDP-DG(16:1(9Z)/18:3(9Z,12Z,15Z)); CDP-DG(20:3(8Z,11Z,14Z)/20:5(5Z,8Z,11Z,14Z,17Z)); CL(16:1(9Z)/18:3(9Z,12Z,15Z)/20:3(8Z,11Z,14Z)/20:5(5Z,8Z,11Z,14Z,17Z)); Coenzyme A; Cytidine monophosphate; Cytidine triphosphate; Dihydroxyacetone phosphate; Glycerol 3-phosphate; Hydrogen Ion; LPA(16:1(9Z)/0:0); NAD; NADH; PA(16:1(9Z)/18:3(9Z,12Z,15Z)); PG(16:1(9Z)/18:3(9Z,12Z,15Z)); PGP(16:1(9Z)/18:3(9Z,12Z,15Z)); Palmitoleyl-CoA; Phosphate; Pyrophosphate; Water; alpha-Linolenoyl-CoA